bin50_IDBA_re-assembly_contigs.fa_assembly.RAST.mdl (vicru93/Community-scale-metabolic-modelling-in-AD): Lipopolysaccharide biosynthesis
Organism: an organism or community that the file does not name
12 reactions and 2 genes.
The model file names no subsystems; reactions are grouped by the subsystem or pathway that their identifiers have in BiGG, VMH, KEGG or MetaCyc, so a group may be only a fragment of its pathway.

- UDP-N-acetylglucosamine + H+ + HMA → UDP-3-O-(beta-hydroxymyristoyl)-N-acetylglucosamine + ACP in the cytosol. (R)-3-Hydroxytetradecanoly-[acyl-carrier-protein]:UDP-N-acetyl-glucosamine 3-O-(3-hydroxytetradecanoyl)transferase (EC 2.3.1.129), encoded by bin50_IDBA_re-assembly_contigs.fa_assembly.RAST.CDS.90 and bin50_IDBA_re-assembly_contigs.fa_assembly.RAST.CDS.90_mRNA.
- H2O + UDP-3-O-(beta-hydroxymyristoyl)-N-acetylglucosamine → Acetate + UDP-3-O-(beta-hydroxymyristoyl)-D-glucosamine in the cytosol. UDP-3-O-[(3R)-3-hydroxymyristoyl]-N-acetylglucosamine amidohydrolase (EC 3.5.1.108), no gene assigned.
- UDP-3-O-(beta-hydroxymyristoyl)-D-glucosamine + HMA → UDP-2,3-bis(3-hydroxytetradecanoyl)glucosamine + ACP in the cytosol. (3R)-3-hydroxymyristoyl-[acyl-carrier protein]:UDP-3-O-[(3R)-3-hydroxymyristoyl]-alpha-D-glucosamine N-acetyltransferase (EC 2.3.1.191), no gene assigned.
- UDP-2,3-bis(3-hydroxytetradecanoyl)glucosamine + Lipid X → UDP + Lipid A disaccharide in the cytosol. UDP-2,3-bis(3-hydroxytetradecanoyl)glucosamine:2,3-bis-(3-hydroxytetradecanoyl)-alpha-D-glucosaminyl-1-phosphate 2,3-bis(3-hydroxytetradecanoyl)-glucosaminyltransferase (EC 2.4.1.182), no gene assigned.
- Lipid A disaccharide + ATP → Lipid IV(A) + ADP + H+ in the cytosol. ATP:2,3,2',3'-tetrakis(3-hydroxytetradecanoyl)-D-glucosaminyl-beta-D-1,6-glucosaminyl-alpha-phosphate 4-O'-phosphotransferase (EC 2.7.1.130), no gene assigned.
- CMP-KDO + Lipid IV(A) → CMP + H+ + KDO-lipid IV(A) in the cytosol. CMP-3-deoxy-D-manno-oct-2-ulosonate:lipid IVA 3-deoxy-D-manno-oct-2-ulosonate transferase (EC 2.4.99.12), no gene assigned.
- KDO-lipid IV(A) + CMP-KDO → CMP + H+ + kdo2-lipid iva in the cytosol. CMP-3-deoxy-D-manno-oct-2-ulosonate:(KDO)-lipid IVA 3-deoxy-D-manno-oct-2-ulosonate transferase (EC 2.4.99.13), no gene assigned.
- kdo2-lipid iva + Dodecanoyl-ACP → Lauroyl-KDO2-lipid IV(A) + ACP in the cytosol. Endotoxin Synthesis (lauroyl transferase) (EC 2.3.1.-, 2.3.1.241), no gene assigned.
- H2O + UDP-2,3-bis(3-hydroxytetradecanoyl)glucosamine → 2 H+ + UMP + Lipid X in the cytosol. UDP-2,3-bis[(3R)-3-hydroxymyristoyl]-alpha-D-glucosamine 2,3-bis[(3R)-3-hydroxymyristoyl]-beta-D-glucosaminyl 1-phosphate phosphohydrolase (EC 3.6.1.54), no gene assigned.
- H2O + Phosphoenolpyruvate + D-Arabinose5-phosphate → 3-Deoxy-D-manno-octulosonate8-phosphate + Phosphate in the cytosol. phosphoenolpyruvate:D-arabinose-5-phosphate C-(1-carboxyvinyl)transferase (phosphate-hydrolysing, 2-carboxy-2-oxoethyl-forming) (EC 2.5.1.55, 4.1.2.16), no gene assigned.
- H2O + 3-Deoxy-D-manno-octulosonate8-phosphate → KDO + Phosphate in the cytosol. 3-Deoxy-D-manno-octulosonate-8-phosphate 8-phosphohydrolase (EC 3.1.3.45), no gene assigned.
- CTP + KDO → CMP-KDO + PPi + H+ in the cytosol. CTP:3-deoxy-D-manno-octulosonate cytidylyltransferase (EC 2.7.7.38), no gene assigned.

Genes: bin50_IDBA_re-assembly_contigs.fa_assembly.RAST.CDS.90, bin50_IDBA_re-assembly_contigs.fa_assembly.RAST.CDS.90_mRNA